AGORA2 Lactobacillus delbrueckii subsp bulgaricus ATCC 11842: Aminosugar metabolism
Organism: Lactobacillus delbrueckii subsp bulgaricus ATCC 11842
10 reactions and 10 genes.
Reactions are grouped by the subsystem they have in other AGORA2 strains.

1. N-Acetylglucosamine-6-Phosphate Deacetylase (AGDC), EC 3.5.1.25
   N-acetyl-D-glucosamine 6-phosphate(2-) + H2O → Acetate + D-Glucosamine 6-phosphate  (cytoplasm)
   Genes: 390333.10.peg.180
   Rhea 22939; KEGG R02059; MetaNetX MNXR95528

2. Glucosamine-6-Phosphate Deaminase (G6PDA), EC 3.5.99.6
   D-Glucosamine 6-phosphate + H2O → D-Fructose 6-phosphate + Ammonium  (cytoplasm)
   Genes: 390333.10.peg.1968
   Rhea 12175; KEGG R00765; MetaNetX MNXR99905

3. Glutamine-Fructose-6-Phosphate Transaminase (GF6PTA), EC 2.6.1.16
   D-Fructose 6-phosphate + L-glutamine → D-Glucosamine 6-phosphate + L-glutamate  (cytoplasm)
   Genes: 390333.7.444.peg
   MetaNetX MNXR100107

4. UDP-N-Acetylglucosamine Diphosphorylase (UAGDP), EC 2.7.7.23
   N-Acetyl-D-glucosamine 1-phosphate + H+ + UTP → Diphosphate + UDP-N-acetyl-alpha-D-glucosamine(2-)  (cytoplasm)
   Genes: 390333.7.309_5_4.peg
   MetaNetX MNXR105033

5. UDP-N-acetylglucosamine 2-epimerase (UAG2E), EC 5.1.3.14
   UDP-N-acetyl-alpha-D-glucosamine(2-) ⇌ UDP-N-acetyl-D-mannosamine  (cytoplasm)
   Genes: 390333.10.peg.507
   MetaNetX MNXR55976

6. beta-1,4-N-acetylmannosaminyltransferase (UACMAMAT), EC 2.4.1.187
   UDP-N-acetyl-D-mannosamine + Undecaprenyl diphospho N-acetyl-glucosamine ⇌ N-Acetyl-beta-D-mannosaminyl-1,4-N-acetyl-D- glucosaminyldiphosphoundecaprenol + H+ + UDP  (cytoplasm)
   Genes: 390333.10.peg.410
   MetaNetX MNXR71097

7. UDP-N-acetyl-D-glucosamine 2-epimerase (Hydrolysis) (UAG2EMA), EC 3.2.1.183, 5.1.3.14, 5.1.3.7
   H2O + UDP-N-acetyl-alpha-D-glucosamine(2-) ⇌ N-acetyl-D-mannosamine + H+ + UDP  (cytoplasm)
   Genes: 390333.10.peg.507
   KEGG R00414; MetaNetX MNXR105025

8. UDP-N-Acetylglucosamine 4-Epimerase (UAG4E), EC 5.1.3.7
   UDP-N-acetyl-alpha-D-glucosamine(2-) ⇌ UDP-N-acetyl-D-galactosamine(2-)  (cytoplasm)
   Genes: 390333.10.peg.1640
   MetaNetX MNXR55978

9. UDP-N-acetylglucosamine 1-carboxyvinyltransferase (EC 2.5.1.7) (UAGCVT_r)
   Phosphoenolpyruvate + UDP-N-acetyl-alpha-D-glucosamine(2-) ⇌ phosphate + UDP-N-acetyl-3-O-(1-carboxyvinyl)-D-glucosamine  (cytoplasm)
   Genes: 390333.10.peg.322
   MetaNetX MNXR55980

10. UDPgalactopyranose mutase (UDPGALM), EC 5.4.99.9
   UDP-D-galactose(2-) → UDP-D-galacto-1,4-furanose  (cytoplasm)
   Genes: 390333.10.peg.1757 or 390333.10.peg.1801
   MetaNetX MNXR55999

Genes: 390333.10.peg.180, 390333.10.peg.1968, 390333.7.444.peg, 390333.10.peg.410, 390333.10.peg.507, 390333.10.peg.1640, 390333.10.peg.322, 390333.7.309_5_4.peg, 390333.10.peg.1757, 390333.10.peg.1801